Oxidative Phosphorylation in Cupriavidus necator H16
Subsystem of RehMBEL1391 (m-jahn/genome-scale-models), a genome-scale metabolic model of Cupriavidus necator H16. It holds 21 reactions and 59 genes.

reaction | equation | compartment | EC | gene rule | PMID
ATPSYN: ATP synthase (four protons for one ATP) | ADP [cytosol] + 4 H+ [extracellular space] + Phosphate [cytosol] ⇌ H2O [cytosol] + 3 H+ [cytosol] + ATP [cytosol] | several | 3.6.3.14 | H16_A3643 and H16_A3642 and H16_A3639 and H16_A3636 and H16_A3637 and H16_A3638 and H16_A3640 and H16_B2371 and H16_A3641 | -
CYTCOBD: cytochrome oxidase bd (ubiquinol-8: 2 protons) | Ubiquinol [cytosol] + 0.5 Oxygen [cytosol] + 2 H+ [cytosol] → H2O [cytosol] + 2 H+ [extracellular space] + Ubiquinone [cytosol] | several | - | - | -
DLDHDq: D-lactate dehydrogenase | D-Lactate + Ubiquinone → Pyruvate + Ubiquinol | cytosol | 1.1.2.4 | H16_A3091 | -
POX: pyruvate oxidase | Pyruvate + H2O + Ubiquinone → Acetate + Ubiquinol + CO2 | cytosol | 1.2.2.2 | H16_A3123 | -
LACDHq: L-Lactate dehydrogenase (ubiquinone) | Ubiquinone + D-Lactate → Ubiquinol + Pyruvate | cytosol | 1.1.2.3 | H16_B1817 or H16_B0460 | -
SUCCD1: succinate dehydrogenase | Succinate + Ubiquinone → Ubiquinol + Fumarate | cytosol | 1.3.99.1 | H16_B0204 and H16_A2632 and H16_A2631 and H16_A2630 and H16_A2629 | -
SUCCD2: succinate dehydrogenase | FADH2 + Ubiquinone → Ubiquinol + FAD + H+ | cytosol | - | - | -
CYTCOBO3: cytochrome oxidase bo3 (ubiquinol-8: 4 protons) | 0.5 Oxygen [cytosol] + Ubiquinol [cytosol] + 4 H+ [cytosol] → Ubiquinone [cytosol] + H2O [cytosol] + 4 H+ [extracellular space] | several | - | - | -
THIORp: thioredoxin reductase (NADPH) | Nicotinamide adenine dinucleotide phosphate -reduced + H+ + Oxidized thioredoxin → Reduced thioredoxin + NADP+ | cytosol | 1.8.1.9 | H16_A1199 or H16_A0753 or H16_B1422 or H16_B1092 or H16_A2592 or H16_A1779 | -
NADHHq1: NADH dehydrogenase (ubiquinone-8  and  3 protons) | Ubiquinone [cytosol] + 4 H+ [cytosol] + Nicotinamide adenine dinucleotide -reduced [cytosol] → 3 H+ [extracellular space] + Ubiquinol [cytosol] + NAD+ [cytosol] | several | 1.6.5.3 | H16_A1051 or H16_A1052 or H16_A1050 or H16_A1055 or H16_A1056 or H16_A1053 or H16_A1054 or H16_A1061 or H16_A1060 or H16_A1063 or H16_A1062 or H16_A1059 or H16_A1058 or H16_A1057 or H16_A0251 | -
NADHHq2: NADH dehydrogenase (ubiquinone-8 ) | Ubiquinone + Nicotinamide adenine dinucleotide -reduced + H+ → Ubiquinol + NAD+ | cytosol | 1.6.5.3 | H16_A1051 or H16_A1052 or H16_A1050 or H16_A1055 or H16_A1056 or H16_A1053 or H16_A1054 or H16_A1061 or H16_A1060 or H16_A1063 or H16_A1062 or H16_A1059 or H16_A1058 or H16_A1057 or H16_A0251 | -
NADPTH: NAD(P) transhydrogenase | NADP+ [cytosol] + Nicotinamide adenine dinucleotide -reduced [cytosol] + 2 H+ [extracellular space] → NAD+ [cytosol] + Nicotinamide adenine dinucleotide phosphate -reduced [cytosol] + 2 H+ [cytosol] | several | 1.6.1.2 | H16_A1265 and H16_A1264 and H16_B1714 and H16_A3131 and H16_B1715 and H16_A3130 and H16_A0852 and H16_A0850 and H16_A1266 and H16_A0851 and H16_A3128 | -
GL3PDq: glycerol-3-phosphate dehydrogenase (ubiquinone-8) | Ubiquinone + Glycerol 3-phosphate → Glycerone phosphate + Ubiquinol | cytosol | 1.1.99.5 | H16_B1198 or H16_A2508 | -
NO3RUQ2: Nitrate reductase (Ubiquinol-8) | 2 H+ [cytosol] + Nitrate [cytosol] + Ubiquinol [cytosol] → H2O [cytosol] + Ubiquinone [cytosol] + Nitrite [cytosol] + 2 H+ [extracellular space] | several | 1.7.99.4 | H16_B2265 or H16_B2268 or H16_B2267 or H16_B2266 or H16_B0776 | -
NITRR: nitrite Reductase (NADH) | 5 H+ + Nitrite + 3 Nicotinamide adenine dinucleotide -reduced → Ammonium + 2 H2O + 3 NAD+ | cytosol | - | - | -
FDHGq: formate dehydrogenase (quinone-8) | Ubiquinone [cytosol] + Formate [cytosol] + 3 H+ [cytosol] → Ubiquinol [cytosol] + CO2 [cytosol] + 2 H+ [extracellular space] | several | 1.2.2.1 | - | -
HYDGq: hydrogenase (ubiquinone-8: 2 protons) | H2 [cytosol] + Ubiquinone [cytosol] + 2 H+ [cytosol] → 2 H+ [extracellular space] + Ubiquinol [cytosol] | several | 1.18.99.1 | - | -
BTCRNCT: gamma-butyrobetainyl-CoA: carnitine CoA transferase | gamma-butyrobetainyl-CoA + L-Carnitine ⇌ L-Carnitinyl-CoA + gamma-butyrobetaine | cytosol | - | H16_A2078 or H16_B2438 | -
CRNCDH: Carnityl-CoA dehydratse | L-Carnitinyl-CoA ⇌ H2O + crotonobetainyl-CoA | cytosol | 4.2.1.149 | H16_A2078 or H16_B2438 | -
CTBTCRNCT: crotonobetainyl-CoA: carnitine CoA | crotonobetainyl-CoA + L-Carnitine ⇌ L-Carnitinyl-CoA + 4-(Trimethylammonio)but-2-enoate | cytosol | - | H16_A2078 or H16_B2438 | -
NADTRHG: NAD transhydrogenase | Nicotinamide adenine dinucleotide phosphate -reduced + NAD+ → NADP+ + Nicotinamide adenine dinucleotide -reduced | cytosol | - | - | -